Reduced_model_CF_ZeLa_P8_Bio147 (LewisLabUCSD/iCHO3K): CHONDROITIN SULFATE DEGRADATION
Organism: an organism or community that the file does not name
44 reactions and 13 genes.

- h2o + chondroitin sulfate a (galnac4s-glca) proteoglycan → protein-linked serine residue (glycosaminoglycan attachment site) + chondroitin sulfate a (galnac4s-glca), free chain in the lysosome. chondroitin sulfate A proteoglycan protease, lysosome (endosome), encoded by Hyal1.
- 2 h2o + chondroitin sulfate a (galnac4s-glca), free chain → H+ + sulfate + n-acetyl-d-galactosamine + chondroitin sulfate a (galnac4s-glca), degradation product 2 in the lysosome. Beta-N-Acetylhexosaminidase A, Lysosomal, encoded by Hexa or (Hexa and LOC100756663 and LOC100756951 and LOC100766960).
- h2o + chondroitin sulfate a (galnac4s-glca), degradation product 2 → d-glucuronate + chondroitin sulfate a (galnac4s-glca), degradation product 3 in the lysosome. beta-glucuronidase, lysosomal, encoded by Gusb.
- h2o + chondroitin sulfate a (galnac4s-glca), degradation product 3 ⇌ H+ + sulfate + chondroitin sulfate a (galnac4s-glca), degradation product 4 in the lysosome. N-acetylgalactosamine-4-sulfatase, lysosomal, encoded by Arsb.
- h2o + chondroitin sulfate a (galnac4s-glca), degradation product 4 → n-acetyl-d-galactosamine + chondroitin sulfate a (galnac4s-glca), degradation product 5 in the lysosome. beta-N-acetylhexosaminidase, lysosomal, encoded by Hexa or (Hexa and LOC100756663 and LOC100756951 and LOC100766960).
- 4 h2o + chondroitin sulfate a (galnac4s-glca), degradation product 5 → H+ + 2 d-galactose + d-glucuronate + sulfate + aldehydo-d-xylose in the lysosome. degradation of proteoglycan linkage region, lysosomal, no gene assigned.
- h2o + chondroitin sulfate a (galnac4s-glca), free chain ⇌ H+ + sulfate + chondroitin sulfate a (galnac4s-glca), degradation product 1 in the lysosome. N-acetylgalactosamine-4-sulfatase, lysosomal, encoded by Arsb.
- h2o + chondroitin sulfate a (galnac4s-glca), degradation product 1 → n-acetyl-d-galactosamine + chondroitin sulfate a (galnac4s-glca), degradation product 2 in the lysosome. beta-N-acetylhexosaminidase, lysosomal, encoded by Hexa or (Hexa and LOC100756663 and LOC100756951 and LOC100766960).
- h2o + chondroitin sulfate b / dermatan sulfate (idoa2s-galnac4s), free chain ⇌ H+ + sulfate + chondroitin sulfate b / dermatan sulfate (idoa2s-galnac4s), degradation product 1 in the lysosome. N-acetylgalactosamine-4-sulfatase, lysosomal, encoded by Arsb.
- h2o + chondroitin sulfate b / dermatan sulfate (idoa2s-galnac4s), degradation product 1 → n-acetyl-d-galactosamine + chondroitin sulfate b / dermatan sulfate (idoa2s-galnac4s), degradation product 2 in the lysosome. beta-N-acetylhexosaminidase, lysosomal, encoded by Hexa or (Hexa and LOC100756663 and LOC100756951 and LOC100766960).
- h2o + chondroitin sulfate b / dermatan sulfate (idoa2s-galnac4s), degradation product 2 → H+ + sulfate + chondroitin sulfate b / dermatan sulfate (idoa2s-galnac4s), degradation product 3 in the lysosome. iduronate-2-sulfatase, lysosomal, encoded by Ids.
- h2o + chondroitin sulfate b / dermatan sulfate (idoa2s-galnac4s), degradation product 3 → l-iduronate + chondroitin sulfate a (galnac4s-glca), degradation product 3 in the lysosome. alpha-L-iduronidase, lysosomal, encoded by Idua.
- h2o + chondroitin sulfate e (galnac4,6dis-glca), free chain ⇌ H+ + sulfate + chondroitin sulfate e (galnac4,6dis-glca), degradation product 1 in the lysosome. N-acetylgalactosamine-4-sulfatase, lysosomal, encoded by Arsb.
- h2o + chondroitin sulfate e (galnac4,6dis-glca), degradation product 1 ⇌ H+ + sulfate + chondroitin sulfate e (galnac4,6dis-glca), degradation product 2 in the lysosome. N-acetylgalactosamine-6-sulfatase, lysosomal, encoded by Ctsa and Glb1 and Galns and Neu1.
- h2o + chondroitin sulfate e (galnac4,6dis-glca), degradation product 2 → n-acetyl-d-galactosamine + chondroitin sulfate e (galnac4,6dis-glca), degradation product 3 in the lysosome. beta-N-acetylhexosaminidase, lysosomal, encoded by Hexa or (Hexa and LOC100756663 and LOC100756951 and LOC100766960).
- h2o + chondroitin sulfate e (galnac4,6dis-glca), degradation product 3 → d-glucuronate + chondroitin sulfate e (galnac4,6dis-glca), degradation product 4 in the lysosome. beta-glucuronidase, lysosomal, encoded by Gusb.
- 3 h2o + chondroitin sulfate e (galnac4,6dis-glca), degradation product 4 → 2 H+ + 2 sulfate + n-acetyl-d-galactosamine + chondroitin sulfate e (galnac4,6dis-glca), degradation product 7 in the lysosome. Beta-N-Acetylhexosaminidase A, Lysosomal, encoded by Hexa or (Hexa and LOC100756663 and LOC100756951 and LOC100766960).
- 5 h2o + chondroitin sulfate e (galnac4,6dis-glca), degradation product 7 → 2 H+ + 2 d-galactose + d-glucuronate + 2 sulfate + aldehydo-d-xylose in the lysosome. degradation of proteoglycan linkage region, lysosomal, no gene assigned.
- h2o + chondroitin sulfate e (galnac4,6dis-glca), degradation product 4 ⇌ H+ + sulfate + chondroitin sulfate e (galnac4,6dis-glca), degradation product 5 in the lysosome. N-acetylgalactosamine-4-sulfatase, lysosomal, encoded by Arsb.
- h2o + chondroitin sulfate e (galnac4,6dis-glca), degradation product 5 ⇌ H+ + sulfate + chondroitin sulfate e (galnac4,6dis-glca), degradation product 6 in the lysosome. N-acetylgalactosamine-6-sulfatase, lysosomal, encoded by Ctsa and Glb1 and Galns and Neu1.
- h2o + chondroitin sulfate e (galnac4,6dis-glca), degradation product 6 → n-acetyl-d-galactosamine + chondroitin sulfate e (galnac4,6dis-glca), degradation product 7 in the lysosome. beta-N-acetylhexosaminidase, lysosomal, encoded by Hexa or (Hexa and LOC100756663 and LOC100756951 and LOC100766960).
- h2o + chondroitin sulfate c (galnac6s-glca), free chain ⇌ H+ + sulfate + chondroitin sulfate c (galnac6s-glca), degradation product 1 in the lysosome. N-acetylgalactosamine-6-sulfatase, lysosomal, encoded by Ctsa and Glb1 and Galns and Neu1.
- h2o + chondroitin sulfate c (galnac6s-glca), degradation product 1 → n-acetyl-d-galactosamine + chondroitin sulfate c (galnac6s-glca), degradation product 2 in the lysosome. beta-N-acetylhexosaminidase, lysosomal, encoded by Hexa or (Hexa and LOC100756663 and LOC100756951 and LOC100766960).
- h2o + chondroitin sulfate c (galnac6s-glca), degradation product 2 → d-glucuronate + chondroitin sulfate c (galnac6s-glca), degradation product 3 in the lysosome. beta-glucuronidase, lysosomal, encoded by Gusb.
- 2 h2o + chondroitin sulfate c (galnac6s-glca), degradation product 3 → H+ + sulfate + n-acetyl-d-galactosamine + chondroitin sulfate c (galnac6s-glca), degradation product 5 in the lysosome. Beta-N-Acetylhexosaminidase A, Lysosomal, encoded by Hexa or (Hexa and LOC100756663 and LOC100756951 and LOC100766960).
- 4 h2o + chondroitin sulfate c (galnac6s-glca), degradation product 5 → H+ + 2 d-galactose + d-glucuronate + sulfate + aldehydo-d-xylose in the lysosome. degradation of proteoglycan linkage region, lysosomal, no gene assigned.
- h2o + chondroitin sulfate c (galnac6s-glca), degradation product 3 ⇌ H+ + sulfate + chondroitin sulfate c (galnac6s-glca), degradation product 4 in the lysosome. N-acetylgalactosamine-6-sulfatase, lysosomal, encoded by Ctsa and Glb1 and Galns and Neu1.
- h2o + chondroitin sulfate c (galnac6s-glca), degradation product 4 → n-acetyl-d-galactosamine + chondroitin sulfate c (galnac6s-glca), degradation product 5 in the lysosome. beta-N-acetylhexosaminidase, lysosomal, encoded by Hexa or (Hexa and LOC100756663 and LOC100756951 and LOC100766960).
- h2o + chondroitin sulfate d (glcnac6s-glca2s), free chain ⇌ H+ + sulfate + chondroitin sulfate d (glcnac6s-glca2s), degradation product 1 in the lysosome. N-acetylgalactosamine-6-sulfatase, lysosomal, encoded by Ctsa and Glb1 and Galns and Neu1.
- h2o + chondroitin sulfate d (glcnac6s-glca2s), degradation product 1 → n-acetyl-d-galactosamine + chondroitin sulfate d (glcnac6s-glca2s), degradation product 2 in the lysosome. beta-N-acetylhexosaminidase, lysosomal, encoded by Hexa or (Hexa and LOC100756663 and LOC100756951 and LOC100766960).
- h2o + chondroitin sulfate d (glcnac6s-glca2s), degradation product 2 → H+ + sulfate + chondroitin sulfate d (glcnac6s-glca2s), degradation product 3 in the lysosome. glucuronate-2-sulfatase, lysosomal, no gene assigned.
- h2o + chondroitin sulfate d (glcnac6s-glca2s), degradation product 3 → d-glucuronate + chondroitin sulfate d (glcnac6s-glca2s), degradation product 4 in the lysosome. beta-glucuronidase, lysosomal, encoded by Gusb.
- 2 h2o + chondroitin sulfate d (glcnac6s-glca2s), degradation product 4 → H+ + sulfate + n-acetyl-d-galactosamine + chondroitin sulfate d (glcnac6s-glca2s), degradation product 6 in the lysosome. Beta-N-Acetylhexosaminidase A, Lysosomal, encoded by Hexa or (Hexa and LOC100756663 and LOC100756951 and LOC100766960).
- h2o + chondroitin sulfate d (glcnac6s-glca2s), degradation product 6 → H+ + sulfate + chondroitin sulfate c (galnac6s-glca), degradation product 5 in the lysosome. glucuronate-2-sulfatase, lysosomal, no gene assigned.
- h2o + chondroitin sulfate d (glcnac6s-glca2s), degradation product 4 ⇌ H+ + sulfate + chondroitin sulfate d (glcnac6s-glca2s), degradation product 5 in the lysosome. N-acetylgalactosamine-6-sulfatase, lysosomal, encoded by Ctsa and Glb1 and Galns and Neu1.
- h2o + chondroitin sulfate d (glcnac6s-glca2s), degradation product 5 → n-acetyl-d-galactosamine + chondroitin sulfate d (glcnac6s-glca2s), degradation product 6 in the lysosome. beta-N-acetylhexosaminidase, lysosomal, encoded by Hexa or (Hexa and LOC100756663 and LOC100756951 and LOC100766960).
- h2o + chondroitin sulfate b / dermatan sulfate (idoa2s-galnac4s) proteoglycan → protein-linked serine residue (glycosaminoglycan attachment site) + chondroitin sulfate b / dermatan sulfate (idoa2s-galnac4s), free chain in the lysosome. chondroitin sulfate B proteoglycan protease, lysosome (endosome), encoded by Hyal1.
- 2 h2o + chondroitin sulfate b / dermatan sulfate (idoa2s-galnac4s), free chain → H+ + sulfate + n-acetyl-d-galactosamine + chondroitin sulfate b / dermatan sulfate (idoa2s-galnac4s), degradation product 2 in the lysosome. Beta-N-Acetylhexosaminidase A, Lysosomal, encoded by Hexa or (Hexa and LOC100756663 and LOC100756951 and LOC100766960).
- h2o + chondroitin sulfate c (galnac6s-glca) proteoglycan → protein-linked serine residue (glycosaminoglycan attachment site) + chondroitin sulfate c (galnac6s-glca), free chain in the lysosome. chondroitin sulfate C proteoglycan protease, lysosome (endosome), encoded by Hyal1.
- 2 h2o + chondroitin sulfate c (galnac6s-glca), free chain → H+ + sulfate + n-acetyl-d-galactosamine + chondroitin sulfate c (galnac6s-glca), degradation product 2 in the lysosome. Beta-N-Acetylhexosaminidase A, Lysosomal, encoded by Hexa or (Hexa and LOC100756663 and LOC100756951 and LOC100766960).
- h2o + chondroitin sulfate d (glcnac6s-glca2s) proteoglycan → protein-linked serine residue (glycosaminoglycan attachment site) + chondroitin sulfate d (glcnac6s-glca2s), free chain in the lysosome. chondroitin sulfate D proteoglycan protease, lysosome (endosome), encoded by Hyal1.
- 2 h2o + chondroitin sulfate d (glcnac6s-glca2s), free chain → H+ + sulfate + n-acetyl-d-galactosamine + chondroitin sulfate d (glcnac6s-glca2s), degradation product 2 in the lysosome. Beta-N-Acetylhexosaminidase A, Lysosomal, encoded by Hexa or (Hexa and LOC100756663 and LOC100756951 and LOC100766960).
- h2o + chondroitin sulfate e (galnac4,6dis-glca) proteoglycan → protein-linked serine residue (glycosaminoglycan attachment site) + chondroitin sulfate e (galnac4,6dis-glca), free chain in the lysosome. chondroitin sulfate E proteoglycan protease, lysosome (endosome), encoded by Hyal1.
- 3 h2o + chondroitin sulfate e (galnac4,6dis-glca), free chain → 2 H+ + 2 sulfate + n-acetyl-d-galactosamine + chondroitin sulfate e (galnac4,6dis-glca), degradation product 3 in the lysosome. Beta-N-Acetylhexosaminidase A, Lysosomal, encoded by Hexa or (Hexa and LOC100756663 and LOC100756951 and LOC100766960).